Aminosugar metabolism in Campylobacter jejuni subsp jejuni 140 16
Subsystem of AGORA2 Campylobacter jejuni subsp jejuni 140 16, a genome-scale metabolic model of Campylobacter jejuni subsp jejuni 140 16, version 2.01. It holds 11 reactions and 20 genes.

- N-acetyl-D-mannosamine 6-phosphate(2-) + Water + Phosphoenolpyruvate -> N-Acetylneuraminate 9-phosphate + hydrogenphosphate in the cytosol. N-Acetylneuraminate 9-Phosphate Pyruvate-Lyase (Pyruvate-Phosphorylating) (EC 2.5.1.57), encoded by WP_002852836.1.
- UDP-glucosamine <-> UDP-galactosamine in the cytosol. UDPglucosamine 4-epimerase, encoded by CJE4_RS08000 or CJE4_RS00305 or WP_002871716.1 or CJE4_RS01045.
- D-Fructose 6-phosphate + L-glutamine -> D-Glucosamine 6-phosphate + L-glutamate in the cytosol. Glutamine-Fructose-6-Phosphate Transaminase (EC 2.6.1.16), encoded by 889215.3.1262.peg.
- N-Acetyl-D-glucosamine 1-phosphate + proton + UTP -> Diphosphate + UDP-N-acetyl-alpha-D-glucosamine(2-) in the cytosol. UDP-N-Acetylglucosamine Diphosphorylase (EC 2.7.7.23), encoded by 889215.3.70_5_4.peg.
- UDP-N-acetyl-alpha-D-glucosamine(2-) <-> UDP-N-acetyl-D-mannosamine in the cytosol. UDP-N-acetylglucosamine 2-epimerase (EC 5.1.3.14), encoded by WP_002920610.1 or CJE4_RS02875 or WP_002871707.1 or CJE4_RS00400.
- Water + UDP-N-acetyl-alpha-D-glucosamine(2-) <-> N-acetyl-D-mannosamine + proton + UDP in the cytosol. UDP-N-acetyl-D-glucosamine 2-epimerase (Hydrolysis) (EC 3.2.1.183, 5.1.3.14, 5.1.3.7), encoded by WP_002920610.1 or WP_002871707.1 or CJE4_RS02875 or CJE4_RS00400.
- N-acetyl-D-mannosamine + Water + Phosphoenolpyruvate -> N-acetylneuraminate + hydrogenphosphate in the cytosol. N-acetylneuraminate synthase (EC 2.5.1.56, 4.1.3.19), encoded by (CJE4_RS02880 or WP_002871708.1 or WP_002807490.1) or WP_002852836.1.
- N-acetylneuraminate + CTP -> CMP-N-acetyl-beta-neuraminate(2-) + Diphosphate in the cytosol. CMP Sialic Acid Synthase (EC 2.7.7.43), encoded by CJE4_RS02865 or CJE4_RS02870.
- UDP-N-acetyl-alpha-D-glucosamine(2-) <-> UDP-N-acetyl-D-galactosamine(2-) in the cytosol. UDP-N-Acetylglucosamine 4-Epimerase (EC 5.1.3.7), encoded by CJE4_RS01045 or WP_002871716.1 or CJE4_RS00305 or CJE4_RS08000.
- (R)-3-Hydroxytetradecanoyl-[acyl-carrier protein] + UDP-N-acetyl-alpha-D-glucosamine(2-) <-> acyl carrier protein + UDP-3-O-(3-hydroxytetradecanoyl)-N-acetylglucosamine in the cytosol. UDP-N-acetylglucosamine acyltransferase (EC 2.3.1.129), encoded by WP_002857291.1 or CJE4_RS01315.
- Phosphoenolpyruvate + UDP-N-acetyl-alpha-D-glucosamine(2-) <-> hydrogenphosphate + UDP-N-acetyl-3-O-(1-carboxyvinyl)-D-glucosamine in the cytosol. UDP-N-acetylglucosamine 1-carboxyvinyltransferase (EC 2.5.1.7), encoded by WP_002852514.1 or CJE4_RS08260.